MetaCyc:rubber biosynthesis in an organism or community that the file does not name
Subsystem of Model Exported from COBRA Toolbox (emilpaulitz/PCM), a genome-scale metabolic model of an organism or community that the file does not name. It holds 6 reactions and 6 genes.

1. farnesyl diphosphate:isopentenyl diphosphate farnesyl cistransferase
   3 H+, proton + [PR0101] Isopentenyl_diphosphate + [PR010301] trans_trans-Farnesyl_diphosphate → Diphosphate, Pyrophosphate + trans,trans,cis-Geranylgeranyl diphosphate  (chloroplast)
   Genes: ATAre_6_2G18530
   Note: Imported from aragem model, gpr from Uniprot

2. farnesyl diphosphate:isopentenyl diphosphate farnesyl cistransferase
   3 H+, proton + [PR0101] Isopentenyl_diphosphate + [PR010301] trans_trans-Farnesyl_diphosphate → Diphosphate, Pyrophosphate + trans,trans,cis-Geranylgeranyl diphosphate  (chloroplast)
   Genes: ATAre_6_3G23510
   Note: Imported from aragem model, gpr from Uniprot

3. farnesyl diphosphate:isopentenyl diphosphate farnesyl cistransferase
   3 H+, proton + [PR0101] Isopentenyl_diphosphate + [PR010301] trans_trans-Farnesyl_diphosphate → Diphosphate, Pyrophosphate + trans,trans,cis-Geranylgeranyl diphosphate  (chloroplast)
   Genes: ATAre_6_3G23540
   Note: Imported from aragem model, gpr from Uniprot

4. farnesyl diphosphate:isopentenyl diphosphate farnesyl cistransferase
   3 H+, proton + [PR0101] Isopentenyl_diphosphate + [PR010301] trans_trans-Farnesyl_diphosphate → Diphosphate, Pyrophosphate + trans,trans,cis-Geranylgeranyl diphosphate  (chloroplast)
   Genes: ATAre_6_3G23560
   Note: Imported from aragem model, gpr from Uniprot

5. farnesyl diphosphate:isopentenyl diphosphate farnesyl cistransferase
   3 H+, proton + [PR0101] Isopentenyl_diphosphate + [PR010301] trans_trans-Farnesyl_diphosphate → Diphosphate, Pyrophosphate + trans,trans,cis-Geranylgeranyl diphosphate  (chloroplast)
   Genes: ATAre_6_3G37910
   Note: Imported from aragem model, gpr from Uniprot

6. farnesyl diphosphate:isopentenyl diphosphate farnesyl cistransferase
   3 H+, proton + [PR0101] Isopentenyl_diphosphate + [PR010301] trans_trans-Farnesyl_diphosphate → Diphosphate, Pyrophosphate + trans,trans,cis-Geranylgeranyl diphosphate  (chloroplast)
   Genes: ATAre_6_4G43870
   Note: Imported from aragem model, gpr from Uniprot

Genes: ATAre_6_2G18530, ATAre_6_3G23510, ATAre_6_3G23540, ATAre_6_3G23560, ATAre_6_3G37910, ATAre_6_4G43870